# Inositol phosphate metabolism - Pseudomonas aeruginosa B136-33
KEGG pathway psg00562
Organism: Pseudomonas aeruginosa B136-33 (Prokaryotes > Bacteria > other Gammaproteobacteria > Pseudomonas)
The steps and any description are KEGG's general ones. This genome's genes are matched to them by orthology.
Class: Metabolism > Carbohydrate metabolism

Reactions
  1D-myo-Inositol 3-phosphate => myo-Inositol. 1D-myo-Inositol 3-phosphate + H2O <=> myo-Inositol + Orthophosphate (R01187, EC 3.1.3.25). Catalysed by myo-inositol-1(or 4)-monophosphatase: G655_05615.
  Inositol 1-phosphate => myo-Inositol. Inositol 1-phosphate + H2O <=> myo-Inositol + Orthophosphate (R01185, EC 3.1.3.25). Catalysed by myo-inositol-1(or 4)-monophosphatase: G655_05615.
  myo-Inositol 4-phosphate => myo-Inositol. myo-Inositol 4-phosphate + H2O <=> myo-Inositol + Orthophosphate (R01186, EC 3.1.3.25). Catalysed by myo-inositol-1(or 4)-monophosphatase: G655_05615.

Other genes on the map
  G655_08165: non-hemolytic phospholipase
